KBase model GCF_000196255.1: Methane metabolism
Organism: Photobacterium profundum SS9
3 reactions and 4 genes.
The model file names no subsystems; reactions are grouped by the subsystem or pathway that their identifiers have in BiGG, VMH, KEGG or MetaCyc, so a group may be only a fragment of its pathway.

reaction | equation | compartment | EC | gene rule | PMID
rxn00545_c0: ATP:D-fructose-6-phosphate 1-phosphotransferase | ATP + D-fructose-6-phosphate <=> ADP + H+ + D-fructose-1,6-bisphosphate | cytosol | 2.7.1.11 | PBPR_RS01195 | -
rxn00549_c0: D-Fructose-1,6-bisphosphate 1-phosphohydrolase | H2O + D-fructose-1,6-bisphosphate => Phosphate + D-fructose-6-phosphate | cytosol | 3.1.3.11 | PBPR_RS01225 or PBPR_RS01970 | -
rxn00786_c0: D-fructose-1,6-bisphosphate D-glyceraldehyde-3-phosphate-lyase (glycerone-phosphate-forming) | D-fructose-1,6-bisphosphate <=> Glycerone-phosphate + Glyceraldehyde3-phosphate | cytosol | 4.1.2.13 | PBPR_RS15920 | -

Genes: PBPR_RS01195, PBPR_RS01225, PBPR_RS01970, PBPR_RS15920